Pathway: Metabolic pathways - Klebsiella ornithinolytica S12 (part 10 of 11)
KEGG pathway ron01100
Organism: Klebsiella ornithinolytica S12 (Prokaryotes > Bacteria > Enterobacteria > Klebsiella)
Projected from a reference pathway through KEGG orthologs, so not all of it need apply to this organism.

## Further reactions
- Raffinose <=> Sucrose. Raffinose + H2O <=> D-Galactose + Sucrose (R01103, EC 3.2.1.22). Catalysed by alpha-galactosidase: TE10_04165; alpha-galactosidase: TE10_02650.
- Raffinose <=> Melibiose. Raffinose + H2O <=> Melibiose + D-Fructose (R02410, EC 3.2.1.26). Catalysed by beta-fructofuranosidase: TE10_08465, TE10_23005.
- Melibiose <=> D-Glucose. Melibiose + H2O <=> D-Galactose + D-Glucose (R01101, EC 3.2.1.22). Catalysed by alpha-galactosidase: TE10_04165; alpha-galactosidase: TE10_02650.
- Stachyose <=> D-Gal alpha 1->6D-Gal alpha 1->6D-Glucose. Stachyose + H2O <=> D-Gal alpha 1->6D-Gal alpha 1->6D-Glucose + D-Fructose (R03635, EC 3.2.1.26). Catalysed by beta-fructofuranosidase: TE10_08465, TE10_23005.
- D-Gal alpha 1->6D-Gal alpha 1->6D-Glucose <=> D-Galactose. D-Gal alpha 1->6D-Gal alpha 1->6D-Glucose + H2O <=> D-Galactose + Melibiose (R05549, EC 3.2.1.22). Catalysed by alpha-galactosidase: TE10_04165; alpha-galactosidase: TE10_02650.
- Raffinose <=> Stachyose. Stachyose + H2O <=> Raffinose + D-Galactose (R03634, EC 3.2.1.22). Catalysed by alpha-galactosidase: TE10_04165; alpha-galactosidase: TE10_02650.
- sn-Glycerol 3-phosphate <=> Glycerone phosphate. sn-Glycerol 3-phosphate + NAD+ <=> Glycerone phosphate + NADH + H+ (R00842, EC 1.1.1.94). Catalysed by glycerol-3-phosphate dehydrogenase (NAD(P)+): TE10_01460.
- sn-Glycerol 3-phosphate <=> Glycerone phosphate. sn-Glycerol 3-phosphate + NADP+ <=> Glycerone phosphate + NADPH + H+ (R00844, EC 1.1.1.94). Catalysed by glycerol-3-phosphate dehydrogenase (NAD(P)+): TE10_01460.
- sn-Glycerol 3-phosphate <=> Glycerol. ATP + Glycerol <=> ADP + sn-Glycerol 3-phosphate (R00847, EC 2.7.1.30). Catalysed by glycerol kinase: glpK (TE10_01740), TE10_08810.
- sn-Glycerol 3-phosphate <=> Glycerone phosphate. sn-Glycerol 3-phosphate + FAD <=> Glycerone phosphate + FADH2 (R00848, EC 1.1.5.3). Catalysed by glycerol-3-phosphate dehydrogenase: glpD (TE10_00555), TE10_20105; glycerol-3-phosphate dehydrogenase subunit B: TE10_20110; glycerol-3-phosphate dehydrogenase subunit C: glpC (TE10_20115).
- sn-Glycerol 3-phosphate <=> 1-Acyl-sn-glycerol 3-phosphate. Acyl phosphate + sn-Glycerol 3-phosphate <=> 1-Acyl-sn-glycerol 3-phosphate + Orthophosphate (R12241, EC 2.3.1.275). Catalysed by acyl phosphate:glycerol-3-phosphate acyltransferase: TE10_24315.
- 1-Organyl-2-lyso-sn-glycero-3-phosphocholine <=> 1-Radyl-2-acyl-sn-glycero-3-phosphocholine. 1-Radyl-2-acyl-sn-glycero-3-phosphocholine + H2O <=> 1-Organyl-2-lyso-sn-glycero-3-phosphocholine + Carboxylate (R07387, EC 3.1.1.4). Catalysed by phospholipase A1/A2: TE10_03185.
- 1,2-Diacyl-sn-glycerol <=> Phosphatidate. ATP + 1,2-Diacyl-sn-glycerol <=> ADP + Phosphatidate (R02240, EC 2.7.1.107). Catalysed by diacylglycerol kinase (ATP): TE10_03745.
- N-Acetyl-D-glucosamine 6-phosphate <=> D-Glucosamine 6-phosphate. N-Acetyl-D-glucosamine 6-phosphate + H2O <=> D-Glucosamine 6-phosphate + Acetate (R02059, EC 3.5.1.25). Catalysed by N-acetylglucosamine-6-phosphate deacetylase: nagA (TE10_09295).
- N-Acetyl-D-glucosamine 6-phosphate <=> N-Acetyl-D-mannosamine 6-phosphate (R02087, EC 5.1.3.9). Catalysed by N-acylglucosamine-6-phosphate 2-epimerase: TE10_25085.
- N-Acetyl-D-glucosamine 6-phosphate <=> N-Acetylmuramic acid 6-phosphate. (R)-Lactate + N-Acetyl-D-glucosamine 6-phosphate <=> N-Acetylmuramic acid 6-phosphate + H2O (R08555, EC 4.2.1.126). Catalysed by N-acetylmuramic acid 6-phosphate etherase: murQ (TE10_01975), TE10_15820.
- 3-(Methylthio)propanoate <=> 1,2-Dihydroxy-5-(methylthio)pent-1-en-3-one. 1,2-Dihydroxy-5-(methylthio)pent-1-en-3-one + Oxygen <=> 3-(Methylthio)propanoate + Formate + CO (R07363, EC 1.13.11.53). Catalysed by 1,2-dihydroxy-3-keto-5-methylthiopentene dioxygenase: TE10_09030.
- Ethylene glycol <=> Glycolaldehyde. Ethylene glycol + NAD+ <=> Glycolaldehyde + NADH + H+ (R01781, EC 1.1.1.77). Catalysed by lactaldehyde reductase: TE10_22715.
- Phytic acid <=> Inositol 1,2,3,5,6-pentakisphosphate. Phytic acid + H2O <=> Inositol 1,2,3,5,6-pentakisphosphate + Orthophosphate (R03372, EC 3.1.3.26). Catalysed by 4-phytase / acid phosphatase: TE10_08950.
- Lactosylceramide <=> Globotriaosylceramide. H2O + Globotriaosylceramide <=> D-Galactose + Lactosylceramide (R05961, EC 3.2.1.22). Catalysed by alpha-galactosidase: TE10_04165; alpha-galactosidase: TE10_02650.
- Globotriaosylceramide <=> Globoside. H2O + Globoside <=> N-Acetyl-D-galactosamine + Globotriaosylceramide (R05963, EC 3.2.1.52). Catalysed by hexosaminidase: TE10_04730.
- GM3 <=> GM2. GM2 + H2O <=> GM3 + N-Acetyl-D-galactosamine (R06004, EC 3.2.1.52). Catalysed by hexosaminidase: TE10_04730.
- Pectate <=> D-Galacturonate. Pectate + H2O <=> D-Galacturonate + Pectate (R01982, EC 3.2.1.15). Catalysed by polygalacturonase: TE10_07295.
- Pectate <=> 4-(4-Deoxy-alpha-D-gluc-4-enuronosyl)-D-galacturonate. Pectate <=> 4-(4-Deoxy-alpha-D-gluc-4-enuronosyl)-D-galacturonate + Pectate (R02361, EC 4.2.2.9). Catalysed by pectate disaccharide-lyase: TE10_02310.
- 4-(4-Deoxy-alpha-D-gluc-4-enuronosyl)-D-galacturonate <=> 5-Dehydro-4-deoxy-D-glucuronate. 4-(4-Deoxy-alpha-D-gluc-4-enuronosyl)-D-galacturonate <=> 2 5-Dehydro-4-deoxy-D-glucuronate (R04382, EC 4.2.2.6). Catalysed by oligogalacturonide lyase: TE10_23030.
- Digalacturonate <=> 4-Deoxy-L-threo-hex-4-enopyranuronate. Digalacturonate <=> 4-Deoxy-L-threo-hex-4-enopyranuronate + D-Galacturonate (R13198, EC 4.2.2.6). Catalysed by oligogalacturonide lyase: TE10_23030.
- 4-Deoxy-L-threo-hex-4-enopyranuronate <=> 5-Dehydro-4-deoxy-D-glucuronate (R13196, EC 4.2.99.25). Catalysed by unsaturated pyranuronate lyase: TE10_22975.
- Ethanolamine <=> Acetaldehyde. Ethanolamine <=> Acetaldehyde + Ammonia (R00749, EC 4.3.1.7). Catalysed by ethanolamine ammonia-lyase large subunit: TE10_07285; ethanolamine ammonia-lyase small subunit: TE10_07280.
- CDP-diacylglycerol <=> Phosphatidylglycerophosphate. CDP-diacylglycerol + sn-Glycerol 3-phosphate <=> CMP + Phosphatidylglycerophosphate (R01801, EC 2.7.8.5). Catalysed by CDP-diacylglycerol---glycerol-3-phosphate 3-phosphatidyltransferase: TE10_18590.
- Phosphatidylglycerophosphate <=> Phosphatidylglycerol. Phosphatidylglycerophosphate + H2O <=> Phosphatidylglycerol + Orthophosphate (R02029, EC 3.1.3.27). Catalysed by phosphatidylglycerophosphatase A: TE10_07610; phosphatidylglycerophosphatase B: TE10_12550.
- Cardiolipin <=> Phosphatidylglycerol. 2 Phosphatidylglycerol <=> Cardiolipin + Glycerol (R07390, EC 2.7.8.-). Catalysed by cardiolipin synthase A/B: TE10_09810, cls (TE10_17430).
- D-Glucose 6-phosphate <=> D-Glucose. ATP + D-Glucose <=> ADP + D-Glucose 6-phosphate (R00299, EC 2.7.1.2). Catalysed by glucokinase: glk.
- D-Glucose 6-phosphate <=> D-Fructose 6-phosphate (R00771, EC 5.3.1.9). Catalysed by glucose-6-phosphate isomerase: pgi; glucose-6-phosphate isomerase, archaeal: TE10_05905, TE10_05910.
- Lactosylceramide <=> Glucosylceramide. Lactosylceramide + H2O <=> Glucosylceramide + D-Galactose (R03355, EC 3.2.1.23). Catalysed by beta-galactosidase: lacZ.
- Lactosylceramide sulfate <=> Gangliotriaosylceramide-II3 sulfate. Gangliotriaosylceramide-II3 sulfate + H2O <=> Lactosylceramide sulfate + N-Acetyl-D-galactosamine (R12963, EC 3.2.1.52). Catalysed by hexosaminidase: TE10_04730.
- Glutathione <=> Cys-Gly. Glutathione + H2O <=> Cys-Gly + L-Glutamate (R00494, EC 3.4.19.13). Catalysed by gamma-glutamyltranspeptidase / glutathione hydrolase: ggt (TE10_00620).
- Cys-Gly <=> Glycine + L-Cysteine. Cys-Gly + H2O <=> L-Cysteine + Glycine (R00899, EC 3.4.11.1, 3.4.11.2, 3.4.11.23, 3.4.13.-). Catalysed by leucyl aminopeptidase: TE10_04810; aminopeptidase N: pepN (TE10_10525); dipeptidase D: TE10_06980; PepB aminopeptidase: TE10_21135.
- Glutathione <=> (5-L-Glutamyl)-L-amino acid. Glutathione + L-Amino acid <=> Cys-Gly + (5-L-Glutamyl)-L-amino acid (R01262, EC 2.3.2.2). Catalysed by gamma-glutamyltranspeptidase / glutathione hydrolase: ggt.
- Glutathione <=> R-S-Glutathione. RX + Glutathione <=> Halide + R-S-Glutathione (R03522, EC 2.5.1.18). Catalysed by glutathione S-transferase: TE10_00985, TE10_03955, TE10_10070, TE10_15525, TE10_16125, TE10_20350.
- R-S-Glutathione <=> R-S-Cysteinylglycine. R-S-Glutathione + H2O <=> R-S-Cysteinylglycine + L-Glutamate (R03916, EC 2.3.2.2). Catalysed by gamma-glutamyltranspeptidase / glutathione hydrolase: ggt.
- R-S-Cysteinylglycine <=> S-Substituted L-cysteine. R-S-Cysteinylglycine + H2O <=> S-Substituted L-cysteine + Glycine (R04951, EC 3.4.11.1, 3.4.11.2, 3.4.11.23, 3.4.13.-). Catalysed by leucyl aminopeptidase: TE10_04810; aminopeptidase N: pepN; dipeptidase D: TE10_06980; PepB aminopeptidase: TE10_21135.
- Glutathione disulfide <=> Glutathione. 2 Glutathione + NADP+ <=> Glutathione disulfide + NADPH + H+ (R00115, EC 1.8.1.7). Catalysed by glutathione reductase (NADPH): TE10_00975.
- Glutathione <=> 5-Oxoproline + Cys-Gly. Glutathione <=> Cys-Gly + 5-Oxoproline (R11861, EC 4.3.2.7). Catalysed by glutathione-specific gamma-glutamylcyclotransferase: TE10_17615.
- Glutathione disulfide <=> Glutathione. Hydrogen peroxide + 2 Glutathione <=> Glutathione disulfide + 2 H2O (R00274, EC 1.11.1.9). Catalysed by glutathione peroxidase: TE10_15215, btuE (TE10_17325).
- Tetrathionate <=> Thiosulfate. Tetrathionate + 2 e- <=> 2 Thiosulfate (R10150). Catalysed by tetrathionate reductase subunit A: TE10_11850; tetrathionate reductase subunit B: TE10_11860; tetrathionate reductase subunit C: TE10_11855.
- L-Fucose <=> L-Fuculose (R03163, EC 5.3.1.25, 5.3.1.3). Catalysed by L-fucose/D-arabinose isomerase: fucI (TE10_22730).
- L-Fuculose <=> L-Fuculose 1-phosphate. ATP + L-Fuculose <=> ADP + L-Fuculose 1-phosphate (R03241, EC 2.7.1.51). Catalysed by L-fuculokinase: TE10_22735.
- L-Fuculose 1-phosphate <=> Glycerone phosphate. L-Fuculose 1-phosphate <=> Glycerone phosphate + (S)-Lactaldehyde (R02262, EC 4.1.2.17). Catalysed by L-fuculose-phosphate aldolase: TE10_22720.
- Nitroalkane <=> Nitrite. Ethylnitronate + Oxygen + Reduced FMN <=> Acetaldehyde + Nitrite + FMN + H2O (R00025, EC 1.13.12.16). Catalysed by nitronate monooxygenase: TE10_14955.
- Pyridoxal <=> Pyridoxal phosphate. Pyridoxal phosphate + H2O <=> Pyridoxal + Orthophosphate (R00173, EC 3.1.3.74). Catalysed by pyridoxal phosphatase: TE10_09655; sugar-phosphatase / pyridoxal phosphatase: TE10_03210.
- (R)-Malate <=> Pyruvate. (R)-Malate + NAD+ <=> Pyruvate + CO2 + NADH + H+ (R00215, EC 1.1.1.83). Catalysed by tartrate dehydrogenase/decarboxylase / D-malate dehydrogenase: TE10_10990, TE10_15280.
- 4-Hydroxy-2-oxoglutarate <=> Glyoxylate. 4-Hydroxy-2-oxoglutarate <=> Pyruvate + Glyoxylate (R00470, EC 4.1.3.42). Catalysed by 2-dehydro-3-deoxyphosphogluconate aldolase / (4S)-4-hydroxy-2-oxoglutarate aldolase: TE10_18340.
- L-Asparagine <=> L-Aspartate. ATP + L-Aspartate + Ammonia <=> AMP + Diphosphate + L-Asparagine (R00483, EC 6.3.1.1). Catalysed by aspartate--ammonia ligase: TE10_02380.
- L-Asparagine <=> L-Aspartate. L-Asparagine + H2O <=> L-Aspartate + Ammonia (R00485, EC 3.5.1.1). Catalysed by L-asparaginase: TE10_11715, ansA (TE10_12145); L-asparaginase / beta-aspartyl-peptidase: TE10_10025.
- Nitrile <=> Ammonia. Nitrile + 2 H2O <=> Carboxylate + Ammonia (R00540, EC 3.5.5.1). Catalysed by nitrilase: TE10_14560.
- L-Asparagine <=> L-Aspartate. ATP + L-Aspartate + L-Glutamine + H2O <=> AMP + Diphosphate + L-Asparagine + L-Glutamate (R00578, EC 6.3.5.4). Catalysed by asparagine synthase (glutamine-hydrolysing): asnB (TE10_09280).
- ITP <=> IDP. ITP + H2O <=> IDP + Orthophosphate (R00719, EC 3.6.1.73). Catalysed by inosine/xanthosine triphosphatase: yjjX (TE10_05745).
- ITP <=> IMP. ITP + H2O <=> IMP + Diphosphate (R00720, EC 3.6.1.66). Catalysed by XTP/dITP diphosphohydrolase: TE10_23850; nucleoside triphosphate diphosphatase: mazG.
- ITP <=> IDP. ATP + IDP <=> ADP + ITP (R00722, EC 2.7.4.6). Catalysed by nucleoside-diphosphate kinase: TE10_21100.
- Ethanol <=> Acetaldehyde. Ethanol + NADP+ <=> Acetaldehyde + NADPH + H+ (R00746, EC 1.1.1.2). Catalysed by alcohol/geraniol dehydrogenase (NADP+): TE10_04930; alcohol dehydrogenase (NADP+): TE10_01880.
- Ethanol <=> Acetaldehyde. Ethanol + NAD+ <=> Acetaldehyde + NADH + H+ (R00754, EC 1.1.1.1). Catalysed by alcohol dehydrogenase: TE10_02675; S-(hydroxymethyl)glutathione dehydrogenase / alcohol dehydrogenase: TE10_13315; acetaldehyde dehydrogenase / alcohol dehydrogenase: TE10_17475; alcohol dehydrogenase, propanol-preferring: adhP.
- Maltose 6'-phosphate <=> D-Glucose 6-phosphate. H2O + Maltose 6'-phosphate <=> D-Glucose + D-Glucose 6-phosphate (R00838, EC 3.2.1.122). Catalysed by maltose-6'-phosphate glucosidase: TE10_02125, TE10_11955.
- Mannitol <=> D-Fructose. Mannitol + NAD+ <=> D-Fructose + NADH + H+ (R00868, EC 1.1.1.11). Catalysed by D-arabinitol 4-dehydrogenase: TE10_19460.
- D-Sorbitol <=> D-Fructose. D-Sorbitol + NAD+ <=> D-Fructose + NADH + H+ (R00875, EC 1.1.1.14). Catalysed by L-iditol 2-dehydrogenase: TE10_25145.
- D-Ribose <=> D-Ribose 5-phosphate. ATP + D-Ribose <=> ADP + D-Ribose 5-phosphate (R01051, EC 2.7.1.15). Catalysed by ribokinase: TE10_02060, TE10_02420, TE10_11930.
- ADP-ribose <=> D-Ribose 5-phosphate. ADP-ribose + H2O <=> AMP + D-Ribose 5-phosphate (R01054, EC 3.6.1.13, 3.6.1.-). Catalysed by ADP-ribose diphosphatase: TE10_01895, nudF (TE10_24235); ADP compounds hydrolase: nudE (TE10_00440).
- Butanal <=> Butanoyl-CoA. Butanal + CoA + NAD+ <=> Butanoyl-CoA + NADH + H+ (R01172, EC 1.2.1.10). Catalysed by acetaldehyde dehydrogenase / alcohol dehydrogenase: TE10_17475.
- 2-Oxosuccinamate <=> Oxaloacetate. 2-Oxosuccinamate + H2O <=> Oxaloacetate + Ammonia (R00348, EC 3.5.1.3). Catalysed by omega-amidase: TE10_06910.
- Phenyllactate <=> Phenylpyruvate. Phenyllactate + NAD+ <=> Phenylpyruvate + NADH + H+ (R01370, EC 1.1.1.237). Catalysed by hydroxycarboxylate dehydrogenase B: TE10_17060.
- Phenyllactate <=> Phenylpyruvate. Phenyllactate + NADP+ <=> Phenylpyruvate + NADPH + H+ (R01371, EC 1.1.1.237). Catalysed by hydroxycarboxylate dehydrogenase B: TE10_17060.
- Acyl-[acyl-carrier protein] <=> trans-2,3-Dehydroacyl-[acyl-carrier protein]. Acyl-[acyl-carrier protein] + NADP+ <=> trans-2,3-Dehydroacyl-[acyl-carrier protein] + NADPH + H+ (R01404, EC 1.3.1.10). Catalysed by enoyl-[acyl-carrier protein] reductase I: TE10_12600.
- 5-Methylcytosine <=> Thymine. 5-Methylcytosine + H2O <=> Thymine + Ammonia (R01411, EC 3.5.4.1). Catalysed by cytosine/creatinine deaminase: TE10_00355, TE10_08970, TE10_18965.
- 1,4-beta-D-Xylan <=> D-Xylose. D-Xylose + 1,4-beta-D-Xylan <=> 1,4-beta-D-Xylan + H2O (R01433, EC 3.2.1.37). Catalysed by xylan 1,4-beta-xylosidase: TE10_04895, TE10_20585.
- D-Xylonate <=> 2-Dehydro-3-deoxy-D-xylonate. D-Xylonate <=> 2-Dehydro-3-deoxy-D-xylonate + H2O (R02429, EC 4.2.1.82). Catalysed by xylonate dehydratase: TE10_04885.
- 2-Dehydro-3-deoxy-D-xylonate <=> Pyruvate. 2-Dehydro-3-deoxy-D-xylonate <=> Pyruvate + Glycolaldehyde (R01782, EC 4.1.2.28). Catalysed by 2-dehydro-3-deoxy-D-pentonate aldolase: TE10_04880.
- D-Xylose <=> D-Xylulose (R01432, EC 5.3.1.5). Catalysed by xylose isomerase: TE10_01275.
- Cob(I)alamin <=> Cobamide coenzyme. ATP + Cob(I)alamin <=> Triphosphate + Cobamide coenzyme (R01492, EC 2.5.1.17). Catalysed by cob(I)alamin adenosyltransferase: TE10_12510.
- Deoxycytidine <=> dCMP. dCMP + H2O <=> Deoxycytidine + Orthophosphate (R01664, EC 3.1.3.5, 3.1.3.89, 3.1.3.-). Catalysed by 5'-nucleotidase: TE10_09285; 5'/3'-nucleotidase: TE10_21680, surE; 5'-deoxynucleotidase: TE10_20275; pyrimidine 5'-nucleotidase: TE10_05660; 5'-nucleotidase / UDP-sugar diphosphatase: ushA.
- Pyridoxal <=> Pyridoxine. Pyridoxine + NADP+ <=> Pyridoxal + NADPH + H+ (R01708, EC 1.1.1.65). Catalysed by pyridoxine 4-dehydrogenase: TE10_04735, TE10_23060.
- Pyridoxal <=> Pyridoxamine. Pyridoxamine + H2O + Oxygen <=> Pyridoxal + Ammonia + Hydrogen peroxide (R01710, EC 1.4.3.5). Catalysed by pyridoxamine 5'-phosphate oxidase: TE10_16140.
- Pyridoxal <=> Pyridoxine. Pyridoxine + Oxygen <=> Pyridoxal + Hydrogen peroxide (R01711, EC 1.4.3.5). Catalysed by pyridoxamine 5'-phosphate oxidase: TE10_16140.
- (R)-S-Lactoylglutathione <=> (R)-Lactate. (R)-S-Lactoylglutathione + H2O <=> Glutathione + (R)-Lactate (R01736, EC 3.1.2.6). Catalysed by hydroxyacylglutathione hydrolase: TE10_06875, TE10_10500.
- 2-Keto-D-gluconic acid <=> D-Gluconic acid. D-Gluconic acid + NADP+ <=> 2-Keto-D-gluconic acid + NADPH + H+ (R01739, EC 1.1.1.215). Catalysed by glyoxylate/hydroxypyruvate/2-ketogluconate reductase: TE10_01210.
- 2-Keto-D-gluconic acid <=> D-Gluconic acid. D-Gluconic acid + FAD <=> 2-Keto-D-gluconic acid + FADH2 (R01741, EC 1.1.99.3). Catalysed by gluconate 2-dehydrogenase alpha chain: TE10_16995; gluconate 2-dehydrogenase gamma chain: TE10_17000; gluconate 2-dehydrogenase (acceptor) , cytochrome c subunit: TE10_16990.
- O-Acetyl-L-homoserine <=> L-Homoserine. Acetyl-CoA + L-Homoserine <=> CoA + O-Acetyl-L-homoserine (R01776, EC 2.3.1.31). Catalysed by homoserine O-succinyltransferase/O-acetyltransferase: TE10_03575.
- Quinate <=> 3-Dehydroquinate. Quinate + PQQ <=> PQQH2 + 3-Dehydroquinate (R01873, EC 1.1.5.8). Catalysed by quinate dehydrogenase (quinone): TE10_13320, TE10_16875.
- Glutathionylspermidine <=> Spermidine + Glutathione. ATP + Glutathione + Spermidine <=> ADP + Orthophosphate + Glutathionylspermidine (R01917, EC 6.3.1.8). Catalysed by glutathionylspermidine amidase/synthetase: TE10_24110.
- Glutathionylspermidine <=> Spermidine + Glutathione. Glutathionylspermidine + H2O <=> Glutathione + Spermidine (R01918, EC 3.5.1.78). Catalysed by glutathionylspermidine amidase/synthetase: TE10_24110.
- O-Acetyl-L-homoserine <=> L-Homocysteine. O-Acetyl-L-homoserine + Thiosulfate + Thioredoxin + H+ <=> L-Homocysteine + Sulfite + Thioredoxin disulfide + Acetate (R02026). Catalysed by cystathionine gamma-synthase: TE10_02810.
- Imidazole-4-acetaldehyde <=> Imidazole-4-acetate. Imidazole-4-acetaldehyde + NAD+ + H2O <=> Imidazole-4-acetate + NADH + H+ (R04065, EC 1.2.1.3). Catalysed by aldehyde dehydrogenase (NAD+): TE10_20355.
- Mannitol <=> D-Mannitol 1-phosphate. D-Mannitol 1-phosphate + H2O <=> Mannitol + Orthophosphate (R02167, EC 3.1.3.22). Catalysed by mannitol-1-/sugar-/sorbitol-6-phosphatase: TE10_20285; mannitol-1-/sugar-/sorbitol-6-/2-deoxyglucose-6-phosphatase: TE10_12330, TE10_19445.
- D-Mannitol 1-phosphate <=> D-Fructose 6-phosphate. D-Mannitol 1-phosphate + NAD+ <=> D-Fructose 6-phosphate + NADH + H+ (R00758, EC 1.1.1.17). Catalysed by mannitol-1-phosphate 5-dehydrogenase: TE10_01415.
- Propane-1,2-diol <=> (S)-Lactaldehyde. Propane-1,2-diol + NAD+ <=> (S)-Lactaldehyde + NADH + H+ (R02257, EC 1.1.1.77). Catalysed by lactaldehyde reductase: TE10_22715.
- (S)-Lactaldehyde <=> (S)-Lactate. (S)-Lactaldehyde + NAD+ + H2O <=> (S)-Lactate + NADH + H+ (R01446, EC 1.2.1.22). Catalysed by lactaldehyde dehydrogenase / glycolaldehyde dehydrogenase: TE10_13140.
- (S)-Lactaldehyde <=> Methylglyoxal. (S)-Lactaldehyde + NAD+ <=> Methylglyoxal + NADH + H+ (R10715, EC 1.1.1.6). Catalysed by glycerol dehydrogenase: gldA.
- Arachidonate <=> Phosphatidylcholine. Phosphatidylcholine + H2O <=> 1-Acyl-sn-glycero-3-phosphocholine + Arachidonate (R01317, EC 3.1.1.4). Catalysed by phospholipase A1/A2: TE10_03185.
- Nicotinamide-beta-riboside <=> Nicotinamide. Nicotinamide-beta-riboside + Orthophosphate <=> Nicotinamide + alpha-D-Ribose 1-phosphate (R02294, EC 2.4.2.1). Catalysed by purine-nucleoside phosphorylase: deoD.
- Nicotinamide-beta-riboside <=> Nicotinamide D-ribonucleotide. Nicotinamide D-ribonucleotide + H2O <=> Nicotinamide-beta-riboside + Orthophosphate (R02323, EC 3.1.3.5). Catalysed by 5'-nucleotidase: TE10_09285; 5'/3'-nucleotidase: TE10_21680, surE; 5'-nucleotidase / UDP-sugar diphosphatase: ushA.
- Nicotinamide D-ribonucleotide <=> NAD+. NAD+ + H2O <=> AMP + Nicotinamide D-ribonucleotide (R00103, EC 3.6.1.22, 3.6.1.9). Catalysed by NAD+ diphosphatase: nudC; nucleoside triphosphate diphosphatase: mazG.
- Nicotinamide D-ribonucleotide <=> NAD+. ATP + Nicotinamide D-ribonucleotide <=> Diphosphate + NAD+ (R00137, EC 2.7.7.1, 2.7.7.18). Catalysed by nicotinate-nucleotide adenylyltransferase: TE10_09170; HTH-type transcriptional regulator, transcriptional repressor of NAD biosynthesis genes: TE10_05725.
- Nicotinamide D-ribonucleotide <=> Nicotinate D-ribonucleotide. Nicotinamide D-ribonucleotide + H2O <=> Nicotinate D-ribonucleotide + Ammonia (R02322, EC 3.5.1.42). Catalysed by nicotinamide-nucleotide amidase: TE10_22010.
- Nicotinamide-beta-riboside <=> Nicotinamide D-ribonucleotide. ATP + Nicotinamide-beta-riboside <=> ADP + Nicotinamide D-ribonucleotide (R02324, EC 2.7.1.22). Catalysed by HTH-type transcriptional regulator, transcriptional repressor of NAD biosynthesis genes: TE10_05725.
- L-Rhamnose <=> L-Rhamnulose (R02437, EC 5.3.1.14). Catalysed by L-rhamnose isomerase: TE10_02705.
- L-Rhamnulose <=> L-Rhamnulose 1-phosphate. ATP + L-Rhamnulose <=> ADP + L-Rhamnulose 1-phosphate (R03014, EC 2.7.1.5). Catalysed by rhamnulokinase: TE10_02710.
- L-Rhamnulose 1-phosphate <=> Glycerone phosphate. L-Rhamnulose 1-phosphate <=> Glycerone phosphate + (S)-Lactaldehyde (R02263, EC 4.1.2.19). Catalysed by rhamnulose-1-phosphate aldolase: TE10_02700.
- L-Rhamnonate <=> 2-Dehydro-3-deoxy-L-rhamnonate. L-Rhamnonate <=> 2-Dehydro-3-deoxy-L-rhamnonate + H2O (R03774, EC 4.2.1.90). Catalysed by L-rhamnonate dehydratase: TE10_20130.
- 2-Dehydro-3-deoxy-L-rhamnonate <=> (S)-Lactaldehyde. 2-Dehydro-3-deoxy-L-rhamnonate <=> (S)-Lactaldehyde + Pyruvate (R02261, EC 4.1.2.53). Catalysed by 2-dehydro-3-deoxy-L-rhamnonate aldolase: TE10_20120.
- Deoxycytidine <=> Deoxyuridine. Deoxycytidine + H2O <=> Deoxyuridine + Ammonia (R02485, EC 3.5.4.5). Catalysed by cytidine deaminase: TE10_19765.
- Deoxyuridine <=> dUMP. ATP + Deoxyuridine <=> ADP + dUMP (R02099, EC 2.7.1.21). Catalysed by thymidine kinase: TE10_17480.
- Deoxyuridine <=> dUMP. dUMP + H2O <=> Deoxyuridine + Orthophosphate (R02102, EC 3.1.3.5, 3.1.3.89, 3.1.3.-). Catalysed by 5'-nucleotidase: TE10_09285; 5'/3'-nucleotidase: TE10_21680, surE; 5'-deoxynucleotidase: TE10_20275; pyrimidine 5'-nucleotidase: TE10_05660; 5'-nucleotidase / UDP-sugar diphosphatase: ushA.
- Deoxyuridine <=> Uracil. Deoxyuridine + Orthophosphate <=> Uracil + 2-Deoxy-D-ribose 1-phosphate (R02484, EC 2.4.2.3, 2.4.2.4, 2.4.2.1). Catalysed by uridine phosphorylase: TE10_03265; thymidine phosphorylase: TE10_05690; purine-nucleoside phosphorylase: deoD.
- (R)-Lactaldehyde <=> Methylglyoxal. (R)-Lactaldehyde + NAD+ <=> Methylglyoxal + NADH + H+ (R02527, EC 1.1.1.79). Catalysed by glyoxylate/hydroxypyruvate reductase: ghrA, TE10_21720.
- (R)-S-Lactoylglutathione <=> Methylglyoxal. (R)-S-Lactoylglutathione <=> Glutathione + Methylglyoxal (R02530, EC 4.4.1.5). Catalysed by lactoylglutathione lyase: TE10_16240, TE10_16820.
- Mannitol <=> D-Mannitol 1-phosphate. Protein N(pi)-phospho-L-histidine + Mannitol <=> Protein histidine + D-Mannitol 1-phosphate (R02704, EC 2.7.1.197). Catalysed by mannitol PTS system EIICBA or EIICB component: TE10_01410.
- beta-D-Fructose 6-phosphate <=> alpha-D-Glucose 6-phosphate. alpha-D-Glucose 6-phosphate <=> beta-D-Fructose 6-phosphate (R02740, EC 5.3.1.9). Catalysed by glucose-6-phosphate isomerase: pgi; glucose-6-phosphate isomerase, archaeal: TE10_05905, TE10_05910.
- 2-Deoxy-D-ribose 1-phosphate <=> 2-Deoxy-D-ribose 5-phosphate (R02749, EC 5.4.2.7). Catalysed by phosphopentomutase: TE10_05695.
- 2-Deoxy-D-ribose 5-phosphate <=> D-Glyceraldehyde 3-phosphate. 2-Deoxy-D-ribose 5-phosphate <=> D-Glyceraldehyde 3-phosphate + Acetaldehyde (R01066, EC 4.1.2.4). Catalysed by deoxyribose-phosphate aldolase: TE10_05685.
- 2-Deoxy-D-ribose 5-phosphate <=> Deoxyribose. 2-Deoxy-D-ribose 5-phosphate + ADP <=> Deoxyribose + ATP (R02750, EC 2.7.1.15, 2.7.1.229). Catalysed by ribokinase: TE10_02060, TE10_02420, TE10_11930.
- 3-Oxoacyl-[acyl-carrier protein] <=> (3R)-3-Hydroxyacyl-[acyl-carrier protein]. (3R)-3-Hydroxyacyl-[acyl-carrier protein] + NADP+ <=> 3-Oxoacyl-[acyl-carrier protein] + NADPH + H+ (R02767, EC 1.1.1.100). Catalysed by 3-oxoacyl-[acyl-carrier protein] reductase: fabG, TE10_07045, TE10_23175.
- (3R)-3-Hydroxyacyl-[acyl-carrier protein] <=> trans-2,3-Dehydroacyl-[acyl-carrier protein]. (3R)-3-Hydroxyacyl-[acyl-carrier protein] <=> trans-2,3-Dehydroacyl-[acyl-carrier protein] + H2O (R10208, EC 4.2.1.59). Catalysed by 3-hydroxyacyl-[acyl-carrier protein] dehydratase / trans-2-decenoyl-[acyl-carrier protein] isomerase: TE10_10595; 3-hydroxyacyl-[acyl-carrier-protein] dehydratase: TE10_06710.
- UDP-N-acetylmuramoyl-L-alanine <=> UDP-N-acetylmuramoyl-L-alanyl-D-glutamate. ATP + UDP-N-acetylmuramoyl-L-alanine + D-Glutamate <=> ADP + Orthophosphate + UDP-N-acetylmuramoyl-L-alanyl-D-glutamate (R02783, EC 6.3.2.9). Catalysed by UDP-N-acetylmuramoylalanine--D-glutamate ligase: murD (TE10_06210).
- UDP-N-acetylmuramoyl-L-alanyl-gamma-D-glutamyl-L-lysine <=> UDPMurNAc(oyl-L-Ala-D-gamma-Glu-L-Lys-D-Ala-D-Ala). ATP + UDP-N-acetylmuramoyl-L-alanyl-gamma-D-glutamyl-L-lysine + D-Alanyl-D-alanine <=> ADP + Orthophosphate + UDPMurNAc(oyl-L-Ala-D-gamma-Glu-L-Lys-D-Ala-D-Ala) (R04573, EC 6.3.2.10). Catalysed by UDP-N-acetylmuramoyl-tripeptide--D-alanyl-D-alanine ligase: murF.
- UDPMurNAc(oyl-L-Ala-D-gamma-Glu-L-Lys-D-Ala-D-Ala) <=> MurAc(oyl-L-Ala-D-gamma-Glu-L-Lys-D-Ala-D-Ala)-diphospho-undecaprenol. UDPMurNAc(oyl-L-Ala-D-gamma-Glu-L-Lys-D-Ala-D-Ala) + di-trans,poly-cis-Undecaprenyl phosphate <=> UMP + MurAc(oyl-L-Ala-D-gamma-Glu-L-Lys-D-Ala-D-Ala)-diphospho-undecaprenol (R05629, EC 2.7.8.13). Catalysed by phospho-N-acetylmuramoyl-pentapeptide-transferase: mraY.
- MurAc(oyl-L-Ala-D-gamma-Glu-L-Lys-D-Ala-D-Ala)-diphospho-undecaprenol <=> Undecaprenyl-diphospho-N-acetylmuramoyl-(N-acetylglucosamine)-L-alanyl-gamma-D-glutamyl-L-lysyl-D-alanyl-D-alanine. MurAc(oyl-L-Ala-D-gamma-Glu-L-Lys-D-Ala-D-Ala)-diphospho-undecaprenol + UDP-N-acetyl-alpha-D-glucosamine <=> Undecaprenyl-diphospho-N-acetylmuramoyl-(N-acetylglucosamine)-L-alanyl-gamma-D-glutamyl-L-lysyl-D-alanyl-D-alanine + UDP (R05662, EC 2.4.1.227). Catalysed by UDP-N-acetylglucosamine--N-acetylmuramyl-(pentapeptide) pyrophosphoryl-undecaprenol N-acetylglucosamine transferase: murG.
- XTP <=> Xanthosine 5'-phosphate. XTP + H2O <=> Xanthosine 5'-phosphate + Diphosphate (R02720, EC 3.6.1.66). Catalysed by XTP/dITP diphosphohydrolase: TE10_23850.
- L-Sorbose <=> Sorbose 1-phosphate. Protein N(pi)-phospho-L-histidine + L-Sorbose <=> Protein histidine + Sorbose 1-phosphate (R04076, EC 2.7.1.206). Catalysed by sorbose PTS system EIIA component: TE10_03645; sorbose PTS system EIIB component: TE10_03640; sorbose PTS system EIIC component: TE10_03635; sorbose PTS system EIID component: TE10_03630.
- Pantetheine <=> Pantetheine 4'-phosphate. ATP + Pantetheine <=> ADP + Pantetheine 4'-phosphate (R02971, EC 2.7.1.33). Catalysed by type I pantothenate kinase: TE10_03385.
- UDP-N-acetylmuramoyl-L-alanine <=> UDP-N-acetylmuramate. ATP + UDP-N-acetylmuramate + L-Alanine <=> ADP + Orthophosphate + UDP-N-acetylmuramoyl-L-alanine (R03193, EC 6.3.2.8). Catalysed by UDP-N-acetylmuramate--alanine ligase: TE10_06225.
- O-Acetyl-L-homoserine <=> L-Cystathionine. O-Acetyl-L-homoserine + L-Cysteine <=> L-Cystathionine + Acetate (R03217, EC 2.5.1.48). Catalysed by cystathionine gamma-synthase: TE10_02810.
- 4-Trimethylammoniobutanal <=> 4-Trimethylammoniobutanoate. 4-Trimethylammoniobutanal + NAD+ + H2O <=> 4-Trimethylammoniobutanoate + NADH + H+ (R03283, EC 1.2.1.3). Catalysed by aldehyde dehydrogenase (NAD+): TE10_20355.
